One subsystem of Rhodosporidium toruloides-GEM_v1.3.0 (SysBioChalmers/MESBcourse), a genome-scale metabolic model of Rhodotorula toruloides NP11: 24 reactions and 4 genes.
The model file names no subsystems; reactions are grouped by the subsystem or pathway that their identifiers have in BiGG, VMH, KEGG or MetaCyc, so a group may be only a fragment of its pathway.

1. decane transport e--c
   decane [extracellular] + 9.01222 prot_M7XZS5 [cytoplasm] => decane [cytoplasm]
   Genes: RHTO_00266
   Note: Included by getModelFromHomology

2. decane transport e--c (reversible)
   decane [cytoplasm] + 9.01222 prot_M7XZS5 [cytoplasm] => decane [extracellular]
   Genes: RHTO_00266
   Note: Included by getModelFromHomology

3. decane transport e--c
   decane [extracellular] + 13.8601 prot_M7XC53 [cytoplasm] => decane [cytoplasm]
   Genes: RHTO_01810
   Note: Included by getModelFromHomology

4. decane transport e--c (reversible)
   decane [cytoplasm] + 13.8601 prot_M7XC53 [cytoplasm] => decane [extracellular]
   Genes: RHTO_01810
   Note: Included by getModelFromHomology

5. decane transport e--c
   decane [extracellular] + 18.7145 prot_M7WRW9 [cytoplasm] => decane [cytoplasm]
   Genes: RHTO_02583
   Note: Included by getModelFromHomology

6. decane transport e--c (reversible)
   decane [cytoplasm] + 18.7145 prot_M7WRW9 [cytoplasm] => decane [extracellular]
   Genes: RHTO_02583
   Note: Included by getModelFromHomology

7. decane transport e--c
   decane [extracellular] + 16.9752 prot_M7XUQ9 [cytoplasm] => decane [cytoplasm]
   Genes: RHTO_07037
   Note: Included by getModelFromHomology

8. decane transport e--c (reversible)
   decane [cytoplasm] + 16.9752 prot_M7XUQ9 [cytoplasm] => decane [extracellular]
   Genes: RHTO_07037
   Note: Included by getModelFromHomology

9. hexadecane transport e--c
   hexadecane [extracellular] + 8.48192 prot_M7XZS5 [cytoplasm] => hexadecane [cytoplasm]
   Genes: RHTO_00266
   Note: Included by getModelFromHomology

10. hexadecane transport e--c (reversible)
   hexadecane [cytoplasm] + 8.48192 prot_M7XZS5 [cytoplasm] => hexadecane [extracellular]
   Genes: RHTO_00266
   Note: Included by getModelFromHomology

11. hexadecane transport e--c
   hexadecane [extracellular] + 14.38 prot_M7XC53 [cytoplasm] => hexadecane [cytoplasm]
   Genes: RHTO_01810
   Note: Included by getModelFromHomology

12. hexadecane transport e--c (reversible)
   hexadecane [cytoplasm] + 14.38 prot_M7XC53 [cytoplasm] => hexadecane [extracellular]
   Genes: RHTO_01810
   Note: Included by getModelFromHomology

13. hexadecane transport e--c
   hexadecane [extracellular] + 19.0033 prot_M7WRW9 [cytoplasm] => hexadecane [cytoplasm]
   Genes: RHTO_02583
   Note: Included by getModelFromHomology

14. hexadecane transport e--c (reversible)
   hexadecane [cytoplasm] + 19.0033 prot_M7WRW9 [cytoplasm] => hexadecane [extracellular]
   Genes: RHTO_02583
   Note: Included by getModelFromHomology

15. hexadecane transport e--c
   hexadecane [extracellular] + 17.5091 prot_M7XUQ9 [cytoplasm] => hexadecane [cytoplasm]
   Genes: RHTO_07037
   Note: Included by getModelFromHomology

16. hexadecane transport e--c (reversible)
   hexadecane [cytoplasm] + 17.5091 prot_M7XUQ9 [cytoplasm] => hexadecane [extracellular]
   Genes: RHTO_07037
   Note: Included by getModelFromHomology

17. dodecane transport e--c
   dodecane [extracellular] + 8.77561 prot_M7XZS5 [cytoplasm] => dodecane [cytoplasm]
   Genes: RHTO_00266
   Note: Included by getModelFromHomology

18. dodecane transport e--c (reversible)
   dodecane [cytoplasm] + 8.77561 prot_M7XZS5 [cytoplasm] => dodecane [extracellular]
   Genes: RHTO_00266
   Note: Included by getModelFromHomology

19. dodecane transport e--c
   dodecane [extracellular] + 14.3388 prot_M7XC53 [cytoplasm] => dodecane [cytoplasm]
   Genes: RHTO_01810
   Note: Included by getModelFromHomology

20. dodecane transport e--c (reversible)
   dodecane [cytoplasm] + 14.3388 prot_M7XC53 [cytoplasm] => dodecane [extracellular]
   Genes: RHTO_01810
   Note: Included by getModelFromHomology

21. dodecane transport e--c
   dodecane [extracellular] + 18.8582 prot_M7WRW9 [cytoplasm] => dodecane [cytoplasm]
   Genes: RHTO_02583
   Note: Included by getModelFromHomology

22. dodecane transport e--c (reversible)
   dodecane [cytoplasm] + 18.8582 prot_M7WRW9 [cytoplasm] => dodecane [extracellular]
   Genes: RHTO_02583
   Note: Included by getModelFromHomology

23. dodecane transport e--c
   dodecane [extracellular] + 17.2071 prot_M7XUQ9 [cytoplasm] => dodecane [cytoplasm]
   Genes: RHTO_07037
   Note: Included by getModelFromHomology

24. dodecane transport e--c (reversible)
   dodecane [cytoplasm] + 17.2071 prot_M7XUQ9 [cytoplasm] => dodecane [extracellular]
   Genes: RHTO_07037
   Note: Included by getModelFromHomology

Genes: RHTO_00266, RHTO_01810, RHTO_02583, RHTO_07037

Subsystem: Transport, extracellular